One subsystem of 469616.30 (emmamglass/PATHGENN), a genome-scale metabolic model of Fusobacterium mortiferum ATCC 9817: 10 reactions and 12 genes.
The model file names no subsystems; reactions are grouped by the subsystem or pathway that their identifiers have in BiGG, VMH, KEGG or MetaCyc, so a group may be only a fragment of its pathway.
Gene identifiers with a prefix, such as fmo:C4N19_08665, appear to be sequence matches in KEGG and can belong to other species.

reaction | equation | compartment | EC | gene rule | PMID
ATP:5-fluorodeoxyuridine 5'-phosphotransferase | Floxuridine + ATP ⇌ 5-Fluorodeoxyuridine monophosphate + ADP + H+ | cytosol | 2.7.1.21 | fmo:C4N19_08665 | -
5'-deoxy-5-fluorocytidine aminohydrolase | 5'-Deoxy-5-fluorocytidine + H2O + H+ ⇌ Doxifluridine + NH3 | cytosol | 3.5.4.5 | fmo:C4N19_04145 | -
6-Methylthiopurine 5'-Monophosphate Ribonucleotide:Diphosphate Phospho-D-Ribosyltransferase | 6-Methylmercaptopurine + PRPP ⇌ 6-Methylthioinosine-5'-monophosphate + PPi + H+ | cytosol | 2.4.2.8 | fmo:C4N19_10920 | -
6-Thioinosine 5'-Monophosphate:Diphosphate Phospho-D-Ribosyltransferase | Mercaptopurine + PRPP ⇌ 6-Thioinosine 5'-monophosphate + PPi + H+ | cytosol | 2.4.2.8 | fmo:C4N19_10920 | -
6-thioinosine 5'-monophosphate:NAD+ oxidoreductase | 6-Thioinosine 5'-monophosphate + H2O + NAD ⇌ 6-Thioxanthine 5'-monophosphate + NADH + H+ | cytosol | 1.1.1.205 | aae:aq_2023 or mru:mru_1208 or fmo:C4N19_00910 | -
6-Thioxanthine 5'-Monophosphate:L-Glutamine Amido-Ligase (Amp-Forming) | H2O + ATP + L-Glutamine + 6-Thioxanthine 5'-monophosphate ⇌ 6-Thioguanosine monophosphate + PPi + AMP + L-Glutamate + 3 H+ | cytosol | 6.3.5.2 | fmo:C4N19_06385 | -
6-Thioguanosine Monophosphate:Diphosphate Phospho-D-Ribosyltransferase | Thioguanine + PRPP ⇌ 6-Thioguanosine monophosphate + PPi + H+ | cytosol | 2.4.2.8 | fmo:C4N19_10920 | -
5,6-dihydro-5-fluorouracil amidohydrolase | 5-Fluorodihydrouracil + H2O ⇌ 2-Fluoro-3-ureidopropionic acid + H+ | cytosol | 3.5.2.2 | fmo:C4N19_00295 | -
5-fluorouridine:phosphate alpha-D-ribosyltransferase | 5-FU + Ribose 1-phosphate → 5-Fluorouridine + Phosphate | cytosol | 2.4.2.3 | fmo:C4N19_04155 | -
ATP:5-fluorouridine 5'-phosphotransferase | 5-Fluorouridine + ATP ⇌ 5-Fluorouridine monophosphate + ADP + H+ | cytosol | 2.7.1.48 | fmo:C4N19_12220 or tpx:Turpa_2698 or fmo:C4N19_07410 | -

Genes: aae:aq_2023, mru:mru_1208, fmo:C4N19_00910, fmo:C4N19_08665, fmo:C4N19_12220, tpx:Turpa_2698, fmo:C4N19_07410, fmo:C4N19_04145, fmo:C4N19_10920, fmo:C4N19_06385, fmo:C4N19_00295, fmo:C4N19_04155

Subsystem: Drug metabolism - other enzymes